One subsystem of SRR9220528.asm1 (Gibbons-Lab/2021_microbiome_course_data), a genome-scale metabolic model of an organism or community that the file does not name: 4 reactions and 4 genes.
The model file names no subsystems; reactions are grouped by the subsystem or pathway that their identifiers have in BiGG, VMH, KEGG or MetaCyc, so a group may be only a fragment of its pathway.

1. Glyoxalate carboligase, EC 4.1.1.47
   2 Glyoxylate + H+ → 2-Hydroxy-3-oxopropanoate + CO2  (cytosol)
   Genes: k141_14_25

2. Glycerate kinase, EC 2.7.1.31
   ATP + (R)-Glycerate → 3-Phospho-D-glycerate + ADP + H+  (cytosol)
   Genes: k141_11_290

3. Glycolate dehydrogenase (NAD), EC 1.1.1.26, 1.1.1.29, 1.1.1.79
   Glyoxylate + H+ + NADH → Glycolate + NAD+  (cytosol)
   Genes: k141_16_117 or k141_43_13

4. Glycolate dehydrogenase (NADP), EC 1.1.1.79
   Glyoxylate + H+ + NADPH → Glycolate + NADP+  (cytosol)
   Genes: k141_16_117 or k141_43_13

Subsystem: Glyoxylate Metabolism